Cardiolipin Biosynthesis CL(a-13:0/a-17:0/i-20:0/22:0) (SMP0546230)

Organism: Bos taurus
Category: Metabolite Pathway / Metabolic
Propagated by homology from SMP0366491

Summary
Cardiolipin (CL) is an important component of the inner mitochondrial membrane where it constitutes about 20% of the total lipid composition. It is essential for the optimal function of numerous enzymes that are involved in mitochondrial energy metabolism (Wikipedia). Cardiolipin biosynthesis occurs mainly in the mitochondria, but there also exists an alternative synthesis route for CDP-diacylglycerol that takes place in the endoplasmic reticulum. This second route may supplement this pathway. All membrane-localized enzymes are coloured dark green in the image. First, dihydroxyacetone phosphate (or glycerone phosphate) from glycolysis is used by the cytosolic enzyme glycerol-3-phosphate dehydrogenase [NAD(+)] to synthesize sn-glycerol 3-phosphate. Second, the mitochondrial outer membrane enzyme glycerol-3-phosphate acyltransferase esterifies an acyl-group to the sn-1 position of sn-glycerol 3-phosphate to form 1-acyl-sn-glycerol 3-phosphate (lysophosphatidic acid or LPA). Third, the enzyme 1-acyl-sn-glycerol-3-phosphate acyltransferase converts LPA into phosphatidic acid (PA or 1,2-diacyl-sn-glycerol 3-phosphate) by esterifying an acyl-group to the sn-2 position of the glycerol backbone. PA is then transferred to the inner mitochondrial membrane to continue cardiolipin synthesis. Fourth, magnesium-dependent phosphatidate cytidylyltransferase catalyzes the conversion of PA into CDP-diacylglycerol. Fifth, CDP-diacylglycerol--glycerol-3-phosphate 3-phosphatidyltransferase synthesizes phosphatidylglycerophosphate (PGP). Sixth, phosphatidylglycerophosphatase and protein-tyrosine phosphatase dephosphorylates PGP to form phosphatidylglycerol (PG). Last, cardiolipin synthase catalyzes the synthesis of cardiolipin by transferring a phosphatidyl group from a second CDP-diacylglycerol to PG. It requires a divalent metal cation cofactor.

Reactions among these elements
1. Dihydroxyacetone phosphate + NADH => Glycerol 3-phosphate + NAD; catalysed by Glycerol-3-phosphate dehydrogenase [NAD(+)], cytoplasmic (GPD1)
2. Anteisotridecanoyl-CoA + Glycerol 3-phosphate => Coenzyme A + LysoPA(a-13:0/0:0); catalysed by Glycerol-3-phosphate acyltransferase
3. LysoPA(a-13:0/0:0) + Anteisoheptadecanoyl-CoA => PA(a-13:0/a-17:0) + Coenzyme A; catalysed by 1-Acyl-sn-glycerol-3-phosphate acyltransferase epsilon
4. Cytidine triphosphate + PA(a-13:0/a-17:0) => Pyrophosphate + CDP-DG(a-13:0/a-17:0); catalysed by Phosphatidate cytidylyltransferase 2
5. CDP-DG(a-13:0/a-17:0) + Glycerol 3-phosphate => PGP(a-13:0/a-17:0) + Cytidine monophosphate; catalysed by CDP-diacylglycerol--glycerol-3-phosphate 3-phosphatidyltransferase, mitochondrial

Proteins
Glycerol-3-phosphate dehydrogenase [NAD(+)], cytoplasmic (GPD1, Q5EA88); Glycerol-3-phosphate dehydrogenase [NAD(+)], cytoplasmic (GPD1, Q2HJE6); Phosphatidate cytidylyltransferase 2 (CDS2, A0JNC1); CDP-diacylglycerol--glycerol-3-phosphate 3-phosphatidyltransferase, mitochondrial (PGS1, Q2KJ28); Glycerol-3-phosphate acyltransferase; 1-Acyl-sn-glycerol-3-phosphate acyltransferase epsilon; Phosphatidylglycerophosphatase and protein-tyrosine phosphatase 1; Cardiolipin synthase

Genes in the diagram
GPAM, AGPAT4, PTPMT1, CRLS1

Metabolites
Anteisoheptadecanoyl-CoA; Anteisotridecanoyl-CoA; CDP-DG(a-13:0/a-17:0); Coenzyme A; Cytidine monophosphate; Cytidine triphosphate; Dihydroxyacetone phosphate; Glycerol 3-phosphate; Hydrogen Ion; LysoPA(a-13:0/0:0); NAD; NADH; PA(a-13:0/a-17:0); PG(16:0/16:0); PGP(a-13:0/a-17:0); Phosphate; Pyrophosphate; Water

References
PMID 16305752, PMID 16276094, PMID 19393038